Degradation of flavonoids - Klebsiella pneumoniae 32192
KEGG pathway kpne00946
Organism: Klebsiella pneumoniae 32192 (Prokaryotes > Bacteria > Enterobacteria > Klebsiella)
Projected from a reference pathway through KEGG orthologs, so not all of it need apply to this organism.
Class: Metabolism > Biosynthesis of other secondary metabolites

[Reactions]
Daidzin => Daidzein. Daidzin + H2O <=> Daidzein + beta-D-Glucose (R13051, EC 3.2.1.21). Catalysed by beta-glucosidase: KU54_008245.
Genistin => Genistein. Genistin + H2O <=> Genistein + beta-D-Glucose (R13052, EC 3.2.1.21). Catalysed by beta-glucosidase: KU54_008245.
Isoquercitrin => Quercetin. Isoquercitrin + H2O <=> Quercetin + beta-D-Glucose (R13065, EC 3.2.1.21). Catalysed by beta-glucosidase: KU54_008245.
Naringenin 7-O-beta-D-glucoside => Naringenin. Naringenin 7-O-beta-D-glucoside + H2O <=> Naringenin + beta-D-Glucose (R13081, EC 3.2.1.21). Catalysed by beta-glucosidase: KU54_008245.
